Threonine and Lysine Metabolism in an organism or community that the file does not name
Subsystem of SRR9220458.asm1 (Gibbons-Lab/2021_microbiome_course_data), a genome-scale metabolic model of an organism or community that the file does not name. It holds 16 reactions and 23 genes.
The model file names no subsystems; reactions are grouped by the subsystem or pathway that their identifiers have in BiGG, VMH, KEGG or MetaCyc, so a group may be only a fragment of its pathway.

reaction | equation | compartment | EC | gene rule | PMID
Aminopropanol dehydrogenase reversible | Aminoacetone + H+ + Nicotinamide adenine dinucleotide - reduced ⇌ 1-Aminopropan-2-ol + Nicotinamide adenine dinucleotide | cytosol | 1.1.1.75, 2.3.1.37 | - | -
Aspartate kinase | L-Aspartate + ATP ⇌ 4-Phospho-L-aspartate + ADP | cytosol | 2.7.2.4 | k141_107_48 or k141_445_61 or k141_466_13 | -
Aspartate-semialdehyde dehydrogenase | L-Aspartate 4-semialdehyde + Nicotinamide adenine dinucleotide phosphate + Phosphate ⇌ 4-Phospho-L-aspartate + H+ + Nicotinamide adenine dinucleotide phosphate - reduced | cytosol | 1.2.1.11 | k141_637_10 | -
L-allo-threonine dehydrogenase | L-Allo-threonine + Nicotinamide adenine dinucleotide phosphate ⇌ L-2-Amino-3-oxobutanoate + H+ + Nicotinamide adenine dinucleotide phosphate - reduced | cytosol | 1.1.1.381 | - | -
Homoserine dehydrogenase (NADPH) | L-Homoserine + Nicotinamide adenine dinucleotide phosphate ⇌ L-Aspartate 4-semialdehyde + H+ + Nicotinamide adenine dinucleotide phosphate - reduced | cytosol | 1.1.1.3 | k141_107_48 or k141_466_13 or k141_79_142 | -
Dihydrodipicolinate synthase | L-Aspartate 4-semialdehyde + Pyruvate → 2,3-Dihydrodipicolinate + 2 H2O + H+ | cytosol | - | k141_107_62 or k141_437_22 | -
Dihydrodipicolinate reductase (NADPH) | 2,3-Dihydrodipicolinate + H+ + Nicotinamide adenine dinucleotide phosphate - reduced → Nicotinamide adenine dinucleotide phosphate + 2,3,4,5-Tetrahydrodipicolinate | cytosol | 1.3.1.26 | k141_107_61 | -
Tetrahydrodipicolinate succinylase | H2O + Succinyl-CoA + 2,3,4,5-Tetrahydrodipicolinate → Coenzyme A + N-Succinyl-2-L-amino-6-oxoheptanedioate | cytosol | 2.3.1.117 | k141_614_9 | -
Succinyldiaminopimelate transaminase | 2-Oxoglutarate + N-Succinyl-LL-2,6-diaminoheptanedioate ⇌ L-Glutamate + N-Succinyl-2-L-amino-6-oxoheptanedioate | cytosol | 2.6.1.17 | k141_107_79 or k141_169_1 or k141_185_13 or k141_275_10 or k141_445_47 | -
Succinyl-diaminopimelate desuccinylase | H2O + N-Succinyl-LL-2,6-diaminoheptanedioate → LL-2,6-Diaminoheptanedioate + Succinate | cytosol | 3.5.1.18 | k141_196_4 | -
Diaminopimelate epimerase | LL-2,6-Diaminoheptanedioate ⇌ Meso-2,6-Diaminoheptanedioate | cytosol | 5.1.1.7 | k141_107_52 or k141_241_7 | -
Diaminopimelate decarboxylase | Meso-2,6-Diaminoheptanedioate + H+ → CO2 + L-Lysine | cytosol | 4.1.1.20 | k141_445_52 | -
Lysine decarboxylase | H+ + L-Lysine → 1,5-Diaminopentane + CO2 | cytosol | 4.1.1.18 | k141_344_39 or k141_400_12 | -
L-allo-Threonine Aldolase | L-Allo-threonine → Acetaldehyde + Glycine | cytosol | - | k141_335_27 | -
Threonine synthase | H2O + O-Phospho-L-homoserine → Phosphate + L-Threonine | cytosol | 4.2.3.1 | k141_244_12 | -
Threonine aldolase | L-Threonine → Acetaldehyde + Glycine | cytosol | 4.1.2.48, 4.1.2.5 | k141_219_16 or k141_335_27 | -

Genes: k141_637_10, k141_107_48, k141_445_61, k141_466_13, k141_445_52, k141_107_52, k141_241_7, k141_107_61, k141_107_62, k141_437_22, k141_79_142, k141_344_39, k141_400_12, k141_196_4, k141_107_79, k141_169_1, k141_185_13, k141_275_10, k141_445_47, k141_614_9, k141_219_16, k141_335_27, k141_244_12